1034347.3 (emmamglass/ProbioticsAndWomensHealth): Nicotinate and nicotinamide metabolism
Organism: Robertmurraya massiliosenegalensis JC6
18 reactions and 31 genes.
The model file names no subsystems; reactions are grouped by the subsystem or pathway that their identifiers have in BiGG, VMH, KEGG or MetaCyc, so a group may be only a fragment of its pathway.
Gene identifiers with a prefix, such as cno:NT01CX_0807, appear to be sequence matches in KEGG and can belong to other species.

1. NAD diphosphatase (rxn38181_c), EC 3.6.1.22, 3.6.1.9
   H2O + NAD → AMP + 2 H+ + Nicotinamide ribonucleotide  (cytosol)
   Genes: mpa:MAP_3299c or cno:NT01CX_0807 or paej:H70737_15770

2. Nicotinamide ribonucleotide phosphohydrolase (rxn30860_c), EC 3.1.3.5
   Nicotinamide ribonucleotide + H2O ⇌ N-Ribosylnicotinamide + Phosphate  (cytosol)
   Genes: pta:HPL003_15230 or pms:KNP414_07378 or sva:SVA_2528 or bpus:UP12_04735 or tco:Theco_3574 or bana:BARAN1_0251

3. N-Ribosylnicotinamide:orthophosphate ribosyltransferase (rxn01646_c), EC 2.4.2.1
   Phosphate + N-Ribosylnicotinamide ⇌ Nicotinamide + H+ + Ribose 1-phosphate  (cytosol)
   Genes: bon:A361_19840 or bon:A361_18630

4. Nicotinamidase (rxn38280_c), EC 3.5.1.19, 3.5.1.4
   H2O + Nicotinamide ⇌ NH3 + Niacin  (cytosol)
   Genes: dbr:Deba_1191

5. nicotinate:NADP+ 6-oxidoreductase (hydroxylating) (rxn01261_c), EC 1.17.1.5
   H2O + NADP + Niacin ⇌ 6-Hydroxynicotinate + NADPH + H+  (cytosol)
   Genes: cpat:CLPA_c02880 or cpat:CLPA_c02870

6. Nicotinate D-ribonucleoside:orthophosphate ribosyltransferase (rxn01647_c), EC 2.4.2.1
   Nicotinate D-ribonucleoside + Phosphate ⇌ H+ + Niacin + Ribose 1-phosphate  (cytosol)
   Genes: bon:A361_19840 or bon:A361_18630

7. Nicotinate Phosphoribosyltransferase (rxn31946_c), EC 2.4.2.11
   PPi + Nicotinate ribonucleotide ⇌ PRPP + Niacin  (cytosol)
   Genes: aaxa:NCTC10138_01451 or bacq:DOE78_14560

8. ATP:N-ribosylnicotinamide 5'-phosphotransferase (rxn01671_c), EC 2.7.1.22
   ATP + N-Ribosylnicotinamide ⇌ ADP + H+ + Nicotinamide ribonucleotide  (cytosol)
   Genes: smf:Smon_0517

9. Atp:Nicotinamide-Nucleotide Adenylyltransferase, Nucleus (rxn35311_c), EC 2.7.7.1, 2.7.7.18
   ATP + Nicotinamide ribonucleotide ⇌ NAD + PPi  (cytosol)
   Genes: bmet:BMMGA3_12120 or mul:MUL_3692 or clt:CM240_1495 or smf:Smon_0517 or pacr:FXN63_12350

10. Nicotinamide-D-ribonucleotide amidohydrolase (rxn01669_c), EC 3.5.1.42
   H2O + Nicotinamide ribonucleotide ⇌ NH3 + Nicotinate ribonucleotide  (cytosol)
   Genes: bif:N288_10130

11. Nicotinate D-ribonucleotide phosphohydrolase (rxn02400_c), EC 3.1.3.5
   H2O + Nicotinate ribonucleotide → Nicotinate D-ribonucleoside + Phosphate  (cytosol)
   Genes: pta:HPL003_15230 or pms:KNP414_07378 or sva:SVA_2528 or bpus:UP12_04735 or tco:Theco_3574 or bana:BARAN1_0251

12. Deamino-NAD+ nucleotidohydrolase (rxn02154_c), EC 3.6.1.22, 3.6.1.9
   Deamido-NAD + H2O ⇌ AMP + 2 H+ + Nicotinate ribonucleotide  (cytosol)
   Genes: mpa:MAP_3299c or cno:NT01CX_0807 or paej:H70737_15770

13. Atp:Nicotinamide-Nucleotide Adenylyltransferase, Nucleus (rxn35310_c), EC 2.7.7.1, 2.7.7.18
   ATP + Nicotinate ribonucleotide → PPi + Deamido-NAD  (cytosol)
   Genes: bmet:BMMGA3_12120 or mul:MUL_3692 or clt:CM240_1495 or smf:Smon_0517 or pacr:FXN63_12350

14. Nad(+) Synthetase (rxn32216_c), EC 6.3.1.5, 6.3.5.1
   ATP + NH3 + Deamido-NAD → NAD + PPi + AMP + 2 H+  (cytosol)
   Genes: bacq:DOE78_14555 or ble:BleG1_2142

15. 2,5-Dihydroxypyridine:Oxygen 5,6-Oxidoreductase (rxn12749_c), EC 1.13.11.9
   2,5-Dihydroxypyridine + O2 → N-Formyl maleamic acid + H+  (cytosol)
   Genes: has:Halsa_0295 or bfd:NCTC4823_03704

16. Methylitaconate delta2-delta3-isomerase (rxn02204_c), EC 5.3.3.6
   Methylitaconate ⇌ Dimethylmaleic acid  (cytosol)
   Genes: nmk:CHR53_15845 or dku:Desku_3124

17. Rxnbwi-19.X (rxn38696_c), EC 2.7.1.23
   ATP + NAD ⇌ NADP + ADP + H+  (cytosol)
   Genes: bacq:DOE78_18630 or bacq:DOE78_06690

18. Quinolinate Synthase (rxn20661_c), EC 2.5.1.72
   Iminoaspartate + Glycerone-phosphate → Quinolinate + 2 H2O + Phosphate + H+  (cytosol)
   Genes: saga:M5M_19155

Genes: pta:HPL003_15230, pms:KNP414_07378, sva:SVA_2528, bpus:UP12_04735, tco:Theco_3574, bana:BARAN1_0251, cpat:CLPA_c02880, cpat:CLPA_c02870, mpa:MAP_3299c, cno:NT01CX_0807, paej:H70737_15770, bmet:BMMGA3_12120, mul:MUL_3692, clt:CM240_1495, smf:Smon_0517, pacr:FXN63_12350, bon:A361_19840, bon:A361_18630, bacq:DOE78_14555, ble:BleG1_2142, has:Halsa_0295, bfd:NCTC4823_03704, bif:N288_10130, dbr:Deba_1191, aaxa:NCTC10138_01451, bacq:DOE78_14560, nmk:CHR53_15845, dku:Desku_3124, bacq:DOE78_18630, bacq:DOE78_06690, saga:M5M_19155